Polyketide sugar unit biosynthesis - Bifidobacterium breve NCFB 2258
KEGG pathway bbrn00523
Organism: Bifidobacterium breve NCFB 2258 (Prokaryotes > Bacteria > Actinomycetota > Bifidobacterium)
Genes are placed on KEGG's reference pathway by orthology. The organism may not use every step.
Class: Metabolism > Metabolism of terpenoids and polyketides

dTDP-L-Rha biosynthesis, Glc-1P => dTDP-L-Rha (module M00793, complete in this genome)
Step 1: D-Glucose 1-phosphate => dTDP-glucose. dTTP + D-Glucose 1-phosphate <=> Diphosphate + dTDP-glucose (R02328, EC 2.7.7.24). Catalysed by glucose-1-phosphate thymidylyltransferase: B2258_1818.
Step 2: dTDP-glucose => dTDP-4-oxo-6-deoxy-D-glucose. dTDP-glucose <=> dTDP-4-oxo-6-deoxy-D-glucose + H2O (R06513, EC 4.2.1.46). Catalysed by dTDP-glucose 4,6-dehydratase: B2258_1820.
Step 3: dTDP-4-oxo-6-deoxy-D-glucose <=> dTDP-4-dehydro-beta-L-rhamnose (R06514, EC 5.1.3.13). Catalysed by dTDP-4-dehydrorhamnose 3,5-epimerase/reductase: B2258_1819.
Step 4: dTDP-4-dehydro-beta-L-rhamnose => dTDP-L-rhamnose. dTDP-L-rhamnose + NADP+ <=> dTDP-4-dehydro-beta-L-rhamnose + NADPH + H+ (R02777, EC 1.1.1.133). Catalysed by dTDP-4-dehydrorhamnose 3,5-epimerase/reductase: B2258_1819.

Modules complete in this genome
  dTDP-L-Rha biosynthesis, Glc-1P => dTDP-L-Rha (M00793)
